A KEGG organism pathway
Organism: Amycolatopsis sp. AA4 (Prokaryotes > Bacteria > Actinomycetota > Amycolatopsis)
The steps and any description are KEGG's general ones. This genome's genes are matched to them by orthology.

Reaction sequence 1 (genes listed for only part of it)
1. GTP => Formamidopyrimidine nucleoside triphosphate. GTP + H2O <=> Formamidopyrimidine nucleoside triphosphate (R00428, EC 3.5.4.16). Catalysed by GTP cyclohydrolase IA: folE (CU254_36370), folE (CU254_10350).
2. Formamidopyrimidine nucleoside triphosphate => 2,5-Diaminopyrimidine nucleoside triphosphate. Formamidopyrimidine nucleoside triphosphate + H2O <=> 2,5-Diaminopyrimidine nucleoside triphosphate + Formate (R05046, EC 3.5.4.16). Catalysed by GTP cyclohydrolase IA: folE.
3. 2,5-Diaminopyrimidine nucleoside triphosphate <=> 2,5-Diamino-6-(5'-triphosphoryl-3',4'-trihydroxy-2'-oxopentyl)-amino-4-oxopyrimidine (R05048, EC 3.5.4.16). Catalysed by GTP cyclohydrolase IA: folE.
4. 2,5-Diamino-6-(5'-triphosphoryl-3',4'-trihydroxy-2'-oxopentyl)-amino-4-oxopyrimidine => 7,8-Dihydroneopterin 3'-triphosphate. 7,8-Dihydroneopterin 3'-triphosphate + H2O <=> 2,5-Diamino-6-(5'-triphosphoryl-3',4'-trihydroxy-2'-oxopentyl)-amino-4-oxopyrimidine (R04639, EC 3.5.4.16). Catalysed by GTP cyclohydrolase IA: folE.
5. 7,8-Dihydroneopterin 3'-triphosphate => Dihydroneopterin phosphate. Reaction R04638. No gene is listed for this step.
6. Dihydroneopterin phosphate => 7,8-Dihydroneopterin. Reaction R04621. No gene is listed for this step.
* Alternative to steps 5-6: 7,8-Dihydroneopterin 3'-triphosphate => 7,8-Dihydroneopterin. 7,8-Dihydroneopterin 3'-triphosphate + 3 H2O <=> 7,8-Dihydroneopterin + 3 Orthophosphate (R04620, EC 3.1.3.1). Catalysed by alkaline phosphatase: CU254_27200, CU254_11590; alkaline phosphatase D: CU254_26925.
7. 7,8-Dihydroneopterin => 6-(Hydroxymethyl)-7,8-dihydropterin. 7,8-Dihydroneopterin <=> Glycolaldehyde + 6-(Hydroxymethyl)-7,8-dihydropterin (R03504, EC 4.1.2.25). Catalysed by 7,8-dihydroneopterin aldolase/epimerase/oxygenase: folB (CU254_36360).
8. 6-(Hydroxymethyl)-7,8-dihydropterin => 6-Hydroxymethyl-7,8-dihydropterin diphosphate. ATP + 6-(Hydroxymethyl)-7,8-dihydropterin <=> AMP + 6-Hydroxymethyl-7,8-dihydropterin diphosphate (R03503, EC 2.7.6.3). Catalysed by 2-amino-4-hydroxy-6-hydroxymethyldihydropteridine diphosphokinase: folK (CU254_36355).
9. From the product of step 7: 6-(Hydroxymethyl)-7,8-dihydropterin => Dihydropteroate. 6-(Hydroxymethyl)-7,8-dihydropterin + 4-Aminobenzoate <=> Dihydropteroate + H2O (R03066, EC 2.5.1.15). Catalysed by dihydropteroate synthase: folP (CU254_30655), folP (CU254_36365); dihydropteroate synthase type 2: folP (CU254_37230).
10. From the product of step 8: 6-Hydroxymethyl-7,8-dihydropterin diphosphate => Dihydropteroate. 6-Hydroxymethyl-7,8-dihydropterin diphosphate + 4-Aminobenzoate <=> Diphosphate + Dihydropteroate (R03067, EC 2.5.1.15). Catalysed by dihydropteroate synthase: folP; dihydropteroate synthase type 2: folP.
11. Dihydropteroate => Dihydrofolate. ATP + Dihydropteroate + L-Glutamate <=> ADP + Orthophosphate + Dihydrofolate (R02237, EC 6.3.2.12, 6.3.2.17). Catalysed by dihydrofolate synthase / folylpolyglutamate synthase: CU254_26945.
12. Dihydrofolate <=> Tetrahydrofolate. Tetrahydrofolate + NAD+ <=> Dihydrofolate + NADH + H+ (R00936, EC 1.5.1.3). Catalysed by dihydrofolate reductase: CU254_31565. Alternatively: Tetrahydrofolate + NADP+ <=> Dihydrofolate + NADPH + H+ (R00939, EC 1.5.1.3). Catalysed by dihydrofolate reductase: CU254_31565.

Reaction sequence 2 (genes listed for only part of it)
1. GTP => Formamidopyrimidine nucleoside triphosphate. Reaction R00428 (folE), as in step 1 of reaction sequence 1.
2. Formamidopyrimidine nucleoside triphosphate => 2,5-Diaminopyrimidine nucleoside triphosphate. Reaction R05046 (folE), as in step 2 of reaction sequence 1.
3. 2,5-Diaminopyrimidine nucleoside triphosphate => 2,5-Diamino-6-(5'-triphosphoryl-3',4'-trihydroxy-2'-oxopentyl)-amino-4-oxopyrimidine. Reaction R05048 (folE), as in step 3 of reaction sequence 1.
4. 2,5-Diamino-6-(5'-triphosphoryl-3',4'-trihydroxy-2'-oxopentyl)-amino-4-oxopyrimidine => 7,8-Dihydroneopterin 3'-triphosphate. Reaction R04639 (folE), as in step 4 of reaction sequence 1.
5. 7,8-Dihydroneopterin 3'-triphosphate => 6-Carboxy-5,6,7,8-tetrahydropterin. 7,8-Dihydroneopterin 3'-triphosphate + H2O <=> 6-Carboxy-5,6,7,8-tetrahydropterin + Acetaldehyde + Triphosphate (R09959, EC 4.1.2.50). Catalysed by 6-pyruvoyltetrahydropterin/6-carboxytetrahydropterin synthase: CU254_41040.
6. 6-Carboxy-5,6,7,8-tetrahydropterin => 7-Carboxy-7-carbaguanine. 6-Carboxy-5,6,7,8-tetrahydropterin <=> 7-Carboxy-7-carbaguanine + Ammonia (R10002, EC 4.3.99.3). Catalysed by 7-carboxy-7-deazaguanine synthase: CU254_41045.
7. 7-Carboxy-7-carbaguanine => 7-Cyano-7-carbaguanine. 2 ATP + Ammonia + 7-Carboxy-7-carbaguanine <=> 2 AMP + 2 Diphosphate + 7-Cyano-7-carbaguanine (R09978, EC 6.3.4.20). Catalysed by 7-cyano-7-deazaguanine synthase: CU254_41055.
8. 7-Cyano-7-carbaguanine => 7-Aminomethyl-7-carbaguanine. Reaction R07605. No gene is listed for this step.

Further reactions
* GTP => 2,5-Diamino-6-(5-phospho-D-ribosylamino)pyrimidin-4(3H)-one. GTP + 4 H2O <=> Formate + 2,5-Diamino-6-(5-phospho-D-ribosylamino)pyrimidin-4(3H)-one + 2 Orthophosphate (R00425, EC 3.5.4.25). Catalysed by GTP cyclohydrolase II: CU254_21320; 3,4-dihydroxy 2-butanone 4-phosphate synthase / GTP cyclohydrolase II: CU254_11605.
* 7,8-Dihydroneopterin 3'-triphosphate => 6-Pyruvoyltetrahydropterin. 7,8-Dihydroneopterin 3'-triphosphate <=> 6-Pyruvoyltetrahydropterin + Triphosphate (R04286, EC 4.2.3.12). Catalysed by 6-pyruvoyltetrahydropterin/6-carboxytetrahydropterin synthase: CU254_41040.
* GTP => (8S)-3',8-Cyclo-7,8-dihydroguanosine 5'-triphosphate. GTP + S-Adenosyl-L-methionine + Reduced acceptor <=> (8S)-3',8-Cyclo-7,8-dihydroguanosine 5'-triphosphate + 5'-Deoxyadenosine + L-Methionine + Acceptor (R09394, EC 4.1.99.22). Catalysed by GTP 3',8-cyclase: CU254_35270.
* (8S)-3',8-Cyclo-7,8-dihydroguanosine 5'-triphosphate => Precursor Z. (8S)-3',8-Cyclo-7,8-dihydroguanosine 5'-triphosphate + H2O <=> Precursor Z + Diphosphate (R11372, EC 4.6.1.17). Catalysed by cyclic pyranopterin monophosphate synthase: moaC (CU254_35290).
* Adenylated molybdopterin => Molybdoenzyme molybdenum cofactor. Adenylated molybdopterin + Molybdate <=> Molybdoenzyme molybdenum cofactor + AMP + H2O (R09735, EC 2.10.1.1). Catalysed by molybdopterin molybdotransferase: CU254_34180, CU254_35450.
* 7,8-Dihydroneopterin => 7,8-Dihydroxanthopterin. 7,8-Dihydroneopterin + Oxygen <=> 7,8-Dihydroxanthopterin + Formate + Glycolaldehyde (R11037, EC 1.13.11.81). Catalysed by 7,8-dihydroneopterin aldolase/epimerase/oxygenase: folB.
* 7,8-Dihydroneopterin <=> 7,8-Dihydromonapterin (R11073, EC 5.1.99.8). Catalysed by 7,8-dihydroneopterin aldolase/epimerase/oxygenase: folB.
* Dihydrofolate <=> Folate. Dihydrofolate + NAD+ <=> Folate + NADH + H+ (R02235, EC 1.5.1.3). Catalysed by dihydrofolate reductase: CU254_31565.
* Folate => Tetrahydrofolate. Tetrahydrofolate + 2 NAD+ <=> Folate + 2 NADH + 2 H+ (R00937, EC 1.5.1.3). Catalysed by dihydrofolate reductase: CU254_31565.
* Tetrahydrofolate <=> THF-L-glutamate. ATP + Tetrahydrofolate + L-Glutamate <=> ADP + Orthophosphate + THF-L-glutamate (R00942, EC 6.3.2.17). Catalysed by dihydrofolate synthase / folylpolyglutamate synthase: CU254_26945.
* Folate => Tetrahydrofolate. Tetrahydrofolate + 2 NADP+ <=> Folate + 2 NADPH + 2 H+ (R00940, EC 1.5.1.3). Catalysed by dihydrofolate reductase: CU254_31565.
* Dihydrofolate <=> Folate. Dihydrofolate + NADP+ <=> Folate + NADPH + H+ (R02236, EC 1.5.1.3). Catalysed by dihydrofolate reductase: CU254_31565.
* 4a-Hydroxytetrahydrobiopterin => Dihydrobiopterin. 4a-Hydroxytetrahydrobiopterin <=> Dihydrobiopterin + H2O (R04734, EC 4.2.1.96). Catalysed by 4a-hydroxytetrahydrobiopterin dehydratase: CU254_32765.
* 7,8-Dihydrobiopterin => Tetrahydrobiopterin. Tetrahydrobiopterin + NADP+ <=> 7,8-Dihydrobiopterin + NADPH + H+ (R11765, EC 1.5.1.3). Catalysed by dihydrofolate reductase: CU254_31565.
* Molybdoenzyme molybdenum cofactor => Guanylyl molybdenum cofactor. Molybdoenzyme molybdenum cofactor + GTP <=> Guanylyl molybdenum cofactor + Diphosphate (R11581, EC 2.7.7.77). Catalysed by molybdenum cofactor guanylyltransferase: CU254_18015.
* Chorismate => 4-Amino-4-deoxychorismate. Chorismate + L-Glutamine <=> 4-Amino-4-deoxychorismate + L-Glutamate (R01716, EC 2.6.1.85). Catalysed by para-aminobenzoate synthetase component II: CU254_39520; para-aminobenzoate synthetase component I: pabB (CU254_33920).
* 4-Amino-4-deoxychorismate => 4-Aminobenzoate. 4-Amino-4-deoxychorismate <=> 4-Aminobenzoate + Pyruvate (R05553, EC 4.1.3.38). Catalysed by 4-amino-4-deoxychorismate lyase: CU254_37560, CU254_13225.
* THF-polyglutamate <=> THF-polyglutamate. ATP + THF-polyglutamate(n) + L-Glutamate <=> ADP + Orthophosphate + THF-polyglutamate(n+1) (R04241, EC 6.3.2.17). Catalysed by dihydrofolate synthase / folylpolyglutamate synthase: CU254_26945.

Name of this pathway: Folate biosynthesis - Amycolatopsis sp. AA4
KEGG pathway amyc00790
Class: Metabolism > Metabolism of cofactors and vitamins

Modules complete in this genome
* Tetrahydrofolate biosynthesis, GTP => THF (M00126)
